359786.13 (emmamglass/PATHGENN): Aminobenzoate degradation
Organism: Staphylococcus aureus subsp. aureus JH9
4 reactions and 5 genes.
The model file names no subsystems; reactions are grouped by the subsystem or pathway that their identifiers have in BiGG, VMH, KEGG or MetaCyc, so a group may be only a fragment of its pathway.
Gene identifiers with a prefix, such as lagg:B0E33_10030, appear to be sequence matches in KEGG and can belong to other species.

1. rxn07541, EC 1.7.1.-
   o-Nitrobenzoate + 2 NADPH + 2 H+ ⇌ o-Hydroxylaminobenzoate + H2O + 2 NADP  (cytosol)
   Genes: ag:BAF56676

2. Acylamide aminohydrolase, EC 3.5.1.4
   Benzamide + H2O → NH3 + Benzoate  (cytosol)
   Genes: lagg:B0E33_10030 or vei:Veis_0353

3. Benzoyl phosphate phosphohydrolase, EC 3.6.1.7
   Benzoyl phosphate + H2O → Phosphate + H+ + Benzoate  (cytosol)
   Genes: sau:SA1236

4. 4-Nitrophenylphosphatase, EC 3.1.3.1, 3.1.3.2, 3.1.3.41
   4-Nitrophenyl phosphate + H2O ⇌ PNP + Phosphate  (cytosol)
   Genes: sav:SAV0929

Genes: ag:BAF56676, lagg:B0E33_10030, vei:Veis_0353, sau:SA1236, sav:SAV0929